A KEGG organism pathway
Organism: Mycobacterium tuberculosis CTRI-2 (Prokaryotes > Bacteria > Actinomycetota > Mycobacterium)
Genes are placed on KEGG's reference pathway by orthology. The organism may not use every step.

[Reaction sequence 1]
Step 1: Propanoyl-CoA => (S)-Methylmalonyl-CoA. ATP + Propanoyl-CoA + HCO3- <=> ADP + Orthophosphate + (S)-Methylmalonyl-CoA (R01859, EC 6.4.1.3). Catalysed by acetyl-CoA/propionyl-CoA/long-chain acyl-CoA carboxylase, biotin carboxylase, biotin carboxyl carrier protein: accA3 (MTCTRI2_3352); acetyl-CoA/propionyl-CoA carboxylase carboxyl transferase subunit: accD6 (MTCTRI2_2283); propionyl-CoA/long-chain acyl-CoA carboxylase carboxyl transferase subunit: accD5 (MTCTRI2_3347); acyl-CoA carboxylase epsilon subunit: MTCTRI2_3348.
Step 2: (S)-Methylmalonyl-CoA <=> (R)-Methylmalonyl-CoA. (R)-Methylmalonyl-CoA <=> (S)-Methylmalonyl-CoA (R02765, EC 5.1.99.1). Catalysed by methylmalonyl-CoA/ethylmalonyl-CoA epimerase: MTCTRI2_1359.
Step 3: (R)-Methylmalonyl-CoA <=> Succinyl-CoA (R00833, EC 5.4.99.2). Catalysed by methylmalonyl-CoA mutase: mutA (MTCTRI2_1531), mutB (MTCTRI2_1532).

[Reaction sequence 2 (genes listed for only part of it)]
Step 1: L-Leucine <=> 4-Methyl-2-oxopentanoate. L-Leucine + 2-Oxoglutarate <=> 4-Methyl-2-oxopentanoate + L-Glutamate (R01090, EC 2.6.1.42). Catalysed by branched-chain amino acid aminotransferase: ilvE (MTCTRI2_2245).
Step 2: 4-Methyl-2-oxopentanoate + Enzyme N6-(lipoyl)lysine => [Dihydrolipoyllysine-residue (2-methylpropanoyl)transferase] S-(3-methylbutanoyl)dihydrolipoyllysine. 4-Methyl-2-oxopentanoate + Thiamin diphosphate <=> 3-Methyl-1-hydroxybutyl-ThPP + CO2 (R07601, EC 1.2.4.4). Catalysed by 2-oxoisovalerate dehydrogenase E1 component subunit alpha: pdhA (MTCTRI2_2543); 2-oxoisovalerate dehydrogenase E1 component subunit beta: pdhB (MTCTRI2_2542). Then: 3-Methyl-1-hydroxybutyl-ThPP + Enzyme N6-(lipoyl)lysine <=> [Dihydrolipoyllysine-residue (2-methylpropanoyl)transferase] S-(3-methylbutanoyl)dihydrolipoyllysine + Thiamin diphosphate (R07602, EC 1.2.4.4). Catalysed by 2-oxoisovalerate dehydrogenase E1 component subunit alpha: pdhA; 2-oxoisovalerate dehydrogenase E1 component subunit beta: pdhB.
Step 3: [Dihydrolipoyllysine-residue (2-methylpropanoyl)transferase] S-(3-methylbutanoyl)dihydrolipoyllysine => 3-Methylbutanoyl-CoA + Enzyme N6-(dihydrolipoyl)lysine. 3-Methylbutanoyl-CoA + Enzyme N6-(dihydrolipoyl)lysine <=> CoA + [Dihydrolipoyllysine-residue (2-methylpropanoyl)transferase] S-(3-methylbutanoyl)dihydrolipoyllysine (R04097, EC 2.3.1.168). Catalysed by 2-oxoisovalerate dehydrogenase E2 component (dihydrolipoyl transacylase): pdhC (MTCTRI2_2541).
Step 4: Enzyme N6-(dihydrolipoyl)lysine => Enzyme N6-(lipoyl)lysine. Enzyme N6-(dihydrolipoyl)lysine + NAD+ <=> Enzyme N6-(lipoyl)lysine + NADH + H+ (R07618, EC 1.8.1.4). Catalysed by dihydrolipoyl dehydrogenase: lpd (MTCTRI2_0466).
Step 5: From the product of step 3: 3-Methylbutanoyl-CoA => 3-Methylcrotonyl-CoA. 3-Methylbutanoyl-CoA + FAD <=> 3-Methylcrotonyl-CoA + FADH2 (R04095, EC 1.3.8.7). Catalysed by acyl-CoA dehydrogenase: fadE13 (MTCTRI2_0998), fadE1 (MTCTRI2_0134), fadE2 (MTCTRI2_0158), fadE4 (MTCTRI2_0235), fadE23 (MTCTRI2_3203).
Step 6: 3-Methylcrotonyl-CoA => 3-Methylglutaconyl-CoA. ATP + 3-Methylcrotonyl-CoA + HCO3- <=> ADP + Orthophosphate + 3-Methylglutaconyl-CoA (R04138, EC 6.4.1.4). Catalysed by 3-methylcrotonyl-CoA carboxylase alpha subunit: accA1 (MTCTRI2_2547); 3-methylcrotonyl-CoA carboxylase beta subunit: accD1 (MTCTRI2_2548).
Step 7: 3-Methylglutaconyl-CoA <=> (S)-3-Hydroxy-3-methylglutaryl-CoA. Reaction R02085. No gene is listed for this step.
Step 8: (S)-3-Hydroxy-3-methylglutaryl-CoA => Acetoacetate. Reaction R01360. No gene is listed for this step.

[Further reactions]
3-Methyl-2-oxobutanoic acid + Thiamin diphosphate => 2-Methyl-1-hydroxypropyl-ThPP. 3-Methyl-2-oxobutanoic acid + Thiamin diphosphate <=> 2-Methyl-1-hydroxypropyl-ThPP + CO2 (R07599, EC 1.2.4.4). Catalysed by 2-oxoisovalerate dehydrogenase E1 component subunit alpha: pdhA; 2-oxoisovalerate dehydrogenase E1 component subunit beta: pdhB.
2-Methyl-1-hydroxypropyl-ThPP + Enzyme N6-(lipoyl)lysine <=> [Dihydrolipoyllysine-residue (2-methylpropanoyl)transferase] S-(2-methylpropanoyl)dihydrolipoyllysine + Thiamin diphosphate (R07600, EC 1.2.4.4). Catalysed by 2-oxoisovalerate dehydrogenase E1 component subunit alpha: pdhA; 2-oxoisovalerate dehydrogenase E1 component subunit beta: pdhB.
(S)-3-Methyl-2-oxopentanoic acid + Thiamin diphosphate => 2-Methyl-1-hydroxybutyl-ThPP. (S)-3-Methyl-2-oxopentanoic acid + Thiamin diphosphate <=> 2-Methyl-1-hydroxybutyl-ThPP + CO2 (R07603, EC 1.2.4.4). Catalysed by 2-oxoisovalerate dehydrogenase E1 component subunit alpha: pdhA; 2-oxoisovalerate dehydrogenase E1 component subunit beta: pdhB.
Enzyme N6-(lipoyl)lysine + 2-Methyl-1-hydroxybutyl-ThPP => [Dihydrolipoyllysine-residue (2-methylpropanoyl)transferase] S-(2-methylbutanoyl)dihydrolipoyllysine + Thiamin diphosphate. 2-Methyl-1-hydroxybutyl-ThPP + Enzyme N6-(lipoyl)lysine <=> [Dihydrolipoyllysine-residue (2-methylpropanoyl)transferase] S-(2-methylbutanoyl)dihydrolipoyllysine + Thiamin diphosphate (R07604, EC 1.2.4.4). Catalysed by 2-oxoisovalerate dehydrogenase E1 component subunit alpha: pdhA; 2-oxoisovalerate dehydrogenase E1 component subunit beta: pdhB.
[Dihydrolipoyllysine-residue (2-methylpropanoyl)transferase] S-(2-methylbutanoyl)dihydrolipoyllysine => (S)-2-Methylbutanoyl-CoA + Enzyme N6-(dihydrolipoyl)lysine. (S)-2-Methylbutanoyl-CoA + Enzyme N6-(dihydrolipoyl)lysine <=> CoA + [Dihydrolipoyllysine-residue (2-methylpropanoyl)transferase] S-(2-methylbutanoyl)dihydrolipoyllysine (R03174, EC 2.3.1.168). Catalysed by 2-oxoisovalerate dehydrogenase E2 component (dihydrolipoyl transacylase): pdhC.
(S)-2-Methylbutanoyl-CoA => 2-Methylbut-2-enoyl-CoA. (S)-2-Methylbutanoyl-CoA + Acceptor <=> 2-Methylbut-2-enoyl-CoA + Reduced acceptor (R03172, EC 1.3.8.5, 1.3.8.7). Catalysed by acyl-CoA dehydrogenase: fadE13, fadE1, fadE2, fadE4, fadE23; short-chain 2-methylacyl-CoA dehydrogenase: fadE19 (MTCTRI2_2546).
2-Methylbut-2-enoyl-CoA => (2S,3S)-3-Hydroxy-2-methylbutanoyl-CoA. (2S,3S)-3-Hydroxy-2-methylbutanoyl-CoA <=> 2-Methylbut-2-enoyl-CoA + H2O (R04204, EC 4.2.1.17). Catalysed by enoyl-CoA hydratase: echA8 (MTCTRI2_1098), echA14 (MTCTRI2_2532), echA12 (MTCTRI2_1509), echA17 (MTCTRI2_3102); 3-hydroxyacyl-CoA dehydrogenase / enoyl-CoA hydratase / 3-hydroxybutyryl-CoA epimerase: fadB (MTCTRI2_0883).
(2S,3S)-3-Hydroxy-2-methylbutanoyl-CoA <=> 2-Methylacetoacetyl-CoA. (2S,3S)-3-Hydroxy-2-methylbutanoyl-CoA + NAD+ <=> 2-Methylacetoacetyl-CoA + NADH + H+ (R04203, EC 1.1.1.35). Catalysed by 3-hydroxyacyl-CoA dehydrogenase / enoyl-CoA hydratase / 3-hydroxybutyryl-CoA epimerase: fadB.
2-Methylacetoacetyl-CoA => Propanoyl-CoA + Acetyl-CoA. Propanoyl-CoA + Acetyl-CoA <=> CoA + 2-Methylacetoacetyl-CoA (R00927, EC 2.3.1.16). Catalysed by acetyl-CoA acyltransferase: ltp1 (MTCTRI2_2843), fadA5 (MTCTRI2_3610), fadA6 (MTCTRI2_3620).
Acetyl-CoA <=> Acetoacetyl-CoA. 2 Acetyl-CoA <=> CoA + Acetoacetyl-CoA (R00238, EC 2.3.1.16, 2.3.1.9). Catalysed by acetyl-CoA C-acetyltransferase: ltp3 (MTCTRI2_3587), fadA5, fadA6, fadA2 (MTCTRI2_0248), fadA (MTCTRI2_0882), MTCTRI2_0937, fadA4 (MTCTRI2_1360), fadA3 (MTCTRI2_1102), MTCTRI2_1899; acetyl-CoA acyltransferase: ltp1, fadA5, fadA6.
[Dihydrolipoyllysine-residue (2-methylpropanoyl)transferase] S-(2-methylpropanoyl)dihydrolipoyllysine => 2-Methylpropanoyl-CoA + Enzyme N6-(dihydrolipoyl)lysine. 2-Methylpropanoyl-CoA + Enzyme N6-(dihydrolipoyl)lysine <=> CoA + [Dihydrolipoyllysine-residue (2-methylpropanoyl)transferase] S-(2-methylpropanoyl)dihydrolipoyllysine (R02662, EC 2.3.1.168). Catalysed by 2-oxoisovalerate dehydrogenase E2 component (dihydrolipoyl transacylase): pdhC.
2-Methylpropanoyl-CoA => 2-Methylprop-2-enoyl-CoA. 2-Methylpropanoyl-CoA + Acceptor <=> 2-Methylprop-2-enoyl-CoA + Reduced acceptor (R02661, EC 1.3.8.5, 1.3.8.7). Catalysed by acyl-CoA dehydrogenase: fadE13, fadE1, fadE2, fadE4, fadE23; short-chain 2-methylacyl-CoA dehydrogenase: fadE19.
2-Methylprop-2-enoyl-CoA => (S)-3-Hydroxyisobutyryl-CoA. 2-Methylprop-2-enoyl-CoA + H2O <=> (S)-3-Hydroxyisobutyryl-CoA (R04224, EC 4.2.1.17). Catalysed by enoyl-CoA hydratase: echA8, echA14, echA12, echA17; 3-hydroxyacyl-CoA dehydrogenase / enoyl-CoA hydratase / 3-hydroxybutyryl-CoA epimerase: fadB.
(S)-3-Hydroxyisobutyrate <=> (S)-Methylmalonate semialdehyde. (S)-3-Hydroxyisobutyrate + NAD+ <=> (S)-Methylmalonate semialdehyde + NADH + H+ (R05066, EC 1.1.1.31). Catalysed by 3-hydroxyisobutyrate dehydrogenase: mmsB (MTCTRI2_0768).
(S)-Methylmalonate semialdehyde => Methylmalonate. (S)-Methylmalonate semialdehyde + NAD+ + H2O <=> Methylmalonate + NADH + H+ (R03869, EC 1.2.1.3). Catalysed by aldehyde dehydrogenase (NAD+): MTCTRI2_0151, MTCTRI2_0227, aldA (MTCTRI2_0787).
3-Methylcrotonyl-CoA <=> 3-Hydroxyisovaleryl-CoA. 3-Hydroxyisovaleryl-CoA <=> 3-Methylcrotonyl-CoA + H2O (R04137, EC 4.2.1.17). Catalysed by enoyl-CoA hydratase: echA8, echA14, echA12, echA17; 3-hydroxyacyl-CoA dehydrogenase / enoyl-CoA hydratase / 3-hydroxybutyryl-CoA epimerase: fadB.
Acetoacetate <=> Acetoacetyl-CoA. Succinyl-CoA + Acetoacetate <=> Succinate + Acetoacetyl-CoA (R00410, EC 2.8.3.5). Catalysed by 3-oxoacid CoA-transferase subunit A: scoA (MTCTRI2_2550); 3-oxoacid CoA-transferase subunit B: scoB (MTCTRI2_2549).
L-Valine <=> 3-Methyl-2-oxobutanoic acid. L-Valine + 2-Oxoglutarate <=> 3-Methyl-2-oxobutanoic acid + L-Glutamate (R01214, EC 2.6.1.42). Catalysed by branched-chain amino acid aminotransferase: ilvE.
2-Methyl-3-oxopropanoate => Propanoyl-CoA. 2-Methyl-3-oxopropanoate + CoA + NAD+ <=> Propanoyl-CoA + CO2 + NADH + H+ (R00922, EC 1.2.1.27). Catalysed by malonate-semialdehyde dehydrogenase (acetylating) / methylmalonate-semialdehyde dehydrogenase: mmsA (MTCTRI2_0770).
L-Isoleucine <=> (S)-3-Methyl-2-oxopentanoic acid. L-Isoleucine + 2-Oxoglutarate <=> (S)-3-Methyl-2-oxopentanoic acid + L-Glutamate (R02199, EC 2.6.1.42). Catalysed by branched-chain amino acid aminotransferase: ilvE.
L-3-Aminoisobutanoate <=> (S)-Methylmalonate semialdehyde. L-3-Aminoisobutanoate + 2-Oxoglutarate <=> (S)-Methylmalonate semialdehyde + L-Glutamate (R04188, EC 2.6.1.22). Catalysed by 4-aminobutyrate aminotransferase / (S)-3-amino-2-methylpropionate transaminase / 5-aminovalerate transaminase: gabT (MTCTRI2_2637).

Name of this pathway: Valine, leucine and isoleucine degradation - Mycobacterium tuberculosis CTRI-2
KEGG pathway mto00280
Class: Metabolism > Amino acid metabolism

[Modules complete in this genome]
Propanoyl-CoA metabolism, propanoyl-CoA => succinyl-CoA (M00741)
